# Cardiolipin Biosynthesis CL(8:0/15:0/21:0/24:0) (SMP0310912)

Organism: Mus musculus
Category: Metabolite Pathway / Metabolic

## Reactions among these elements
1. Dihydroxyacetone phosphate + NADH => Glycerol 3-phosphate + NAD; catalyst: Glycerol-3-phosphate dehydrogenase [NAD(+)], cytoplasmic (Gpd1)
2. Octanoyl-CoA + Glycerol 3-phosphate => Coenzyme A + LysoPA(8:0/0:0); catalyst: Glycerol-3-phosphate acyltransferase (Gpam)
3. LysoPA(8:0/0:0) + Pentadecanoyl-CoA => Coenzyme A + PA(8:0/15:0); catalyst: 1-Acyl-sn-glycerol-3-phosphate acyltransferase epsilon

## Proteins
Glycerol-3-phosphate dehydrogenase [NAD(+)], cytoplasmic (Gpd1, P13707); Glycerol-3-phosphate dehydrogenase [NAD(+)], cytoplasmic (Gpd1, Q5DTS5); 1-Acyl-sn-glycerol-3-phosphate acyltransferase epsilon (Agpat5, Q9D1E8); 1-acyl-sn-glycerol-3-phosphate acyltransferase epsilon (Agpat5, Q8CGN6); Phosphatidate cytidylyltransferase 2 (Cds2, Q99L43); Phosphatidate cytidylyltransferase 2 (Cds2, Q6NSU1); CDP-diacylglycerol--glycerol-3-phosphate 3-phosphatidyltransferase, mitochondrial (Pgs1, Q8BHF7); CDP-diacylglycerol--glycerol-3-phosphate 3-phosphatidyltransferase, mitochondrial (Pgs1, Q8R4R7); Phosphatidylglycerophosphatase and protein-tyrosine phosphatase 1 (Ptpmt1, Q66GT5); Phosphatidylglycerophosphatase and protein-tyrosine phosphatase 1 (Ptpmt1, Q9D622); Glycerol-3-phosphate acyltransferase; Cardiolipin synthase

## Genes in the diagram
Gpam, Crls1

## Metabolites
Coenzyme A; Cytidine monophosphate; Cytidine triphosphate; Dihydroxyacetone phosphate; Glycerol 3-phosphate; Hydrogen Ion; LysoPA(8:0/0:0); NAD; NADH; Octanoyl-CoA; PA(8:0/15:0); Pentadecanoyl-CoA; PG(16:0/16:0); Phosphate; Pyrophosphate; Water

## Description
Cardiolipin (CL) is an important component of the inner mitochondrial membrane where it constitutes about 20% of the total lipid composition. It is essential for the optimal function of numerous enzymes that are involved in mitochondrial energy metabolism (Wikipedia). Cardiolipin biosynthesis occurs mainly in the mitochondria, but there also exists an alternative synthesis route for CDP-diacylglycerol that takes place in the endoplasmic reticulum. This second route may supplement this pathway. All membrane-localized enzymes are coloured dark green in the image. First, dihydroxyacetone phosphate (or glycerone phosphate) from glycolysis is used by the cytosolic enzyme glycerol-3-phosphate dehydrogenase [NAD(+)] to synthesize sn-glycerol 3-phosphate. Second, the mitochondrial outer membrane enzyme glycerol-3-phosphate acyltransferase esterifies an acyl-group to the sn-1 position of sn-glycerol 3-phosphate to form 1-acyl-sn-glycerol 3-phosphate (lysophosphatidic acid or LPA). Third, the enzyme 1-acyl-sn-glycerol-3-phosphate acyltransferase converts LPA into phosphatidic acid (PA or 1,2-diacyl-sn-glycerol 3-phosphate) by esterifying an acyl-group to the sn-2 position of the glycerol backbone. PA is then transferred to the inner mitochondrial membrane to continue cardiolipin synthesis. Fourth, magnesium-dependent phosphatidate cytidylyltransferase catalyzes the conversion of PA into CDP-diacylglycerol. Fifth, CDP-diacylglycerol--glycerol-3-phosphate 3-phosphatidyltransferase synthesizes phosphatidylglycerophosphate (PGP). Sixth, phosphatidylglycerophosphatase and protein-tyrosine phosphatase dephosphorylates PGP to form phosphatidylglycerol (PG). Last, cardiolipin synthase catalyzes the synthesis of cardiolipin by transferring a phosphatidyl group from a second CDP-diacylglycerol to PG. It requires a divalent metal cation cofactor.

## References
PMID 3027100, PMID 3755721, PMID 3015943, PMID 1721057, PMID 16682971, PMID 16141072